A KEGG organism pathway
Organism: Pseudarthrobacter sp. NIBRBAC000502770 (Prokaryotes > Bacteria > Actinomycetota > Pseudarthrobacter)
Derived from the reference map by orthology, which does not show that the pathway is active here.
Only part of this genome's gene assignments is listed here.

[Reactions]
- 2-Oxo-2,3-dihydrofuran-5-acetate => 3-Oxoadipate. 2-Oxo-2,3-dihydrofuran-5-acetate + H2O <=> 3-Oxoadipate (R02991, EC 3.1.1.24). Catalysed by 3-oxoadipate enol-lactonase / 4-carboxymuconolactone decarboxylase: NIBR502770_17450.
- 3,4-Dihydroxybenzoate => 3-Carboxy-cis,cis-muconate. 3,4-Dihydroxybenzoate + Oxygen <=> 3-Carboxy-cis,cis-muconate (R01631, EC 1.13.11.3). Catalysed by protocatechuate 3,4-dioxygenase, alpha subunit: pcaG (NIBR502770_17460); protocatechuate 3,4-dioxygenase, beta subunit: pcaH (NIBR502770_17465).
- 2-Carboxy-2,5-dihydro-5-oxofuran-2-acetate <=> 2-Oxo-2,3-dihydrofuran-5-acetate. 2-Carboxy-2,5-dihydro-5-oxofuran-2-acetate <=> 2-Oxo-2,3-dihydrofuran-5-acetate + CO2 (R03470, EC 4.1.1.44). Catalysed by 4-carboxymuconolactone decarboxylase: pcaC (NIBR502770_17445); 3-oxoadipate enol-lactonase / 4-carboxymuconolactone decarboxylase: NIBR502770_17450.
- Glutaryl-CoA => Crotonoyl-CoA. Glutaryl-CoA + Electron-transferring flavoprotein <=> Crotonoyl-CoA + Reduced electron-transferring flavoprotein + CO2 (R02488, EC 1.3.8.6). Catalysed by glutaryl-CoA dehydrogenase: NIBR502770_12830.

The pathway described above: Benzoate degradation - Pseudarthrobacter sp. NIBRBAC000502770
KEGG pathway psnb00362
Class: Metabolism > Xenobiotics biodegradation and metabolism
